AGORA2 Enterococcus faecalis X98: Flavonoid, isoflavonoid, and polyphenol metabolism
Organism: Enterococcus faecalis X98
18 reactions and 17 genes.

reaction | equation | compartment | EC | gene rule | PMID
S-Adenosyl-L-methionine:zymosterol C-methyltransferase | S-Adenosyl-L-methionine + zymosterol ⇌ S-Adenosyl-L-homocysteine + Fecosterol + H+ | cytosol | - | EFOG_RS15890 or WP_002357569.1 | -
S-Adenosyl-L-methionine: Cycloartenol Methyltransferase | S-Adenosyl-L-methionine + Cycloartenol ⇌ 24-Methylenecycloartanol + S-Adenosyl-L-homocysteine + H+ | cytosol | - | EFOG_RS15890 or WP_002357569.1 | -
S-Adenosyl-L-methionine:5,7,4-trihydroxyflavone 4-O-methyltransferase | S-Adenosyl-L-methionine + Apigenin ⇌ Acacetin + S-Adenosyl-L-homocysteine + H+ | cytosol | - | WP_002391607.1 or EFOG_RS10210 | -
Deoxylimonate A-ring-lactonohydrolase | Deoxylimonate + H2O ⇌ Deoxylimononic acid D-ring-lactone + H+ | cytosol | - | WP_002355392.1 or EFOG_RS09900 or EFOG_RS06635 | -
hydroxycinnamoyl-CoA:anthocyanidin 3,5-diglucoside 5-O-glucoside-6-O-hydroxycinnamoyltransferase | Caffeoyl-CoA + Pelargonidin 3,5-di-beta-D-glucoside ⇌ CoA + H+ + Pelargonidin 3-glucoside 5-caffeoylglucoside | cytosol | - | EFOG_RS09705 | -
hydroxycinnamoyl-CoA:anthocyanidin 3,5-diglucoside 5-O-glucoside-6-O-hydroxycinnamoyltransferase | Caffeoyl-CoA + Delphinidin 3,5-diglucoside ⇌ CoA + Delphinidin 3-glucoside 5-caffoyl-glucoside + H+ | cytosol | - | EFOG_RS09705 | -
hydroxycinnamoyl-CoA:anthocyanidin 3,5-diglucoside 5-O-glucoside-6-O-hydroxycinnamoyltransferase | 4-coumaroyl-CoA(4-) + Pelargonidin 3,5-di-beta-D-glucoside ⇌ Pelargonidin 3-O-beta-D-glucoside 5-O-(6-coumaroyl-beta-D-glucoside) + CoA | cytosol | - | EFOG_RS09705 | -
hydroxycinnamoyl-CoA:anthocyanidin 3,5-diglucoside 5-O-glucoside-6-O-hydroxycinnamoyltransferase | 4-coumaroyl-CoA(4-) + Delphinidin 3,5-diglucoside ⇌ Delphinidin 3-O-beta-D-glucoside 5-O-(6-coumaroyl-beta-D-glucoside) + CoA | cytosol | - | EFOG_RS09705 | -
hydroxycinnamoyl-CoA:anthocyanidin 3,5-diglucoside 5-O-glucoside-6-O-hydroxycinnamoyltransferase | Caffeoyl-CoA + Cyanin ⇌ Cyanidin 3-glucoside 5-caffeoylglucoside + CoA + H+ | cytosol | - | EFOG_RS09705 | -
hydroxycinnamoyl-CoA:anthocyanidin 3,5-diglucoside 5-O-glucoside-6-O-hydroxycinnamoyltransferase | 4-coumaroyl-CoA(4-) + Cyanin ⇌ Cyanidin 3-O-beta-D-glucoside 5-O-(6-coumaroyl-beta-D-glucoside) + CoA | cytosol | - | EFOG_RS09705 | -
(R)-mandelate:NAD+ 2-oxidoreductase | NAD+ + (R)-Mandelate ⇌ Benzoylformate + H+ + NADH | cytosol | - | WP_002381968.1 or EFOG_RS17425 | -
UDPglucose:cis-p-coumarate beta-D-glucosyltransferase | cis-p-Coumarate + UDPglucose ⇌ 4-O-beta-D-Glucosyl-cis-p-coumarate + H+ + UDP | cytosol | - | EFOG_RS06600 | -
(R)-(+)-Citronellal:NAD+ Oxidoreductase | H2O + NAD+ + (R)-(+)-Citronellal ⇌ Citronellate + 2 H+ + NADH | cytosol | - | WP_002381968.1 or EFOG_RS17425 | -
(S)-(-)-Citronellal:NAD+ Oxidoreductase | H2O + NAD+ + (S)-3,7-Dimethyloct-6-enal ⇌ Citronellate + 2 H+ + NADH | cytosol | - | WP_002381968.1 or EFOG_RS17425 | -
thiomorpholine-3-carboxylate:NADP+ 5,6-oxidoreductase | NADP+ + Thiomorpholine 3-carboxylate ⇌ 3,4-Dehydrothiomorpholine-3-carboxylate + H+ + NADPH | cytosol | - | WP_002357432.1 | -
thiomorpholine-3-carboxylate:NAD+ 5,6-oxidoreductase | NAD+ + Thiomorpholine 3-carboxylate ⇌ 3,4-Dehydrothiomorpholine-3-carboxylate + H+ + NADH | cytosol | - | WP_002357432.1 | -
violaxanthin-neoxanthin isomerase (epoxide-opening) | Violaxanthin ⇌ Neoxanthin | cytosol | - | WP_002381477.1 or EFOG_RS10170 or WP_002355185.1 or WP_002359138.1 or WP_002381572.1 | -
violaxanthin-neoxanthin isomerase (epoxide-opening) | 9-cis-Neoxanthin ⇌ 9-cis-Violaxanthin | cytosol | - | WP_002381477.1 or EFOG_RS10170 or WP_002359138.1 or WP_002355185.1 or WP_002381572.1 | -

Genes: EFOG_RS15890, WP_002357569.1, WP_002355392.1, EFOG_RS09900, EFOG_RS06635, EFOG_RS09705, WP_002381968.1, EFOG_RS17425, EFOG_RS06600, WP_002391607.1, EFOG_RS10210, WP_002357432.1, WP_002381477.1, EFOG_RS10170, WP_002355185.1, WP_002359138.1, WP_002381572.1